# Cardiolipin Biosynthesis CL(i-13:0/i-21:0/i-24:0/i-18:0) (SMP0060164, PW061112)

Organism: Homo sapiens
Category: Disease

## Description
Cardiolipin (CL) is an important component of the inner mitochondrial membrane where it constitutes about 20% of the total lipid composition. It is essential for the optimal function of numerous enzymes that are involved in mitochondrial energy metabolism. (Wikipedia) Cardiolipin biosynthesis occurs mainly in the mitochondria, but there also exists an alternative synthesis route for CDP-diacylglycerol that takes place in the endoplasmic reticulum. This second route may supplement this pathway. All membrane-localized enzymes are coloured dark green in the image. First, dihydroxyacetone phosphate (or glycerone phosphate) from glycolysis is used by the cytosolic enzyme glycerol-3-phosphate dehydrogenase [NAD(+)] to synthesize sn-glycerol 3-phosphate. Second, the mitochondrial outer membrane enzyme glycerol-3-phosphate acyltransferase esterifies an acyl-group to the sn-1 position of sn-glycerol 3-phosphate to form 1-acyl-sn-glycerol 3-phosphate (lysophosphatidic acid or LPA). Third, the enzyme 1-acyl-sn-glycerol-3-phosphate acyltransferase converts LPA into phosphatidic acid (PA or 1,2-diacyl-sn-glycerol 3-phosphate) by esterifying an acyl-group to the sn-2 position of the glycerol backbone. PA is then transferred to the inner mitochondrial membrane to continue cardiolipin synthesis. Fourth, magnesium-dependent phosphatidate cytidylyltransferase catalyzes the conversion of PA into CDP-diacylglycerol. Fifth, CDP-diacylglycerol--glycerol-3-phosphate 3-phosphatidyltransferase synthesizes phosphatidylglycerophosphate (PGP). Sixth, phosphatidylglycerophosphatase and protein-tyrosine phosphatase dephosphorylates PGP to form phosphatidylglycerol (PG). Last, cardiolipin synthase catalyzes the synthesis of cardiolipin by transferring a phosphatidyl group from a second CDP-diacylglycerol to PG. It requires a divalent metal cation cofactor. Newly synthesized cardiolipins undergo remodeling, a process carried out by the enzyme tafazzin. A mutated tafazzin gene disrupts this post-synthetic remodeling and causes Barth syndrome (BTHS), an X-linked human disease (PMID: 16973164). BTHS patients seem to lack acyl specificity and consequently, many potential cardiolipin species can exist (PMID: 16226238).

## Proteins
Phosphatidate cytidylyltransferase 2 (CDS2, O95674); Cardiolipin synthase (CRLS1, Q9UJA2); CDP-diacylglycerol--glycerol-3-phosphate 3-phosphatidyltransferase, mitochondrial (PGS1, Q32NB8); Glycerol-3-phosphate acyltransferase 1, mitochondrial (GPAM, Q9HCL2); Glycerol-3-phosphate dehydrogenase [NAD(+)], cytoplasmic (GPD1, P21695); Phosphatidylglycerophosphatase and protein-tyrosine phosphatase 1 (PTPMT1, Q8WUK0); 1-acyl-sn-glycerol-3-phosphate acyltransferase epsilon (AGPAT5, Q9NUQ2)

## Metabolites
CDP-DG(i-13:0/i-21:0); CDP-DG(i-24:0/i-18:0); CL(i-13:0/i-21:0/i-24:0/i-18:0); Coenzyme A; Cytidine monophosphate; Cytidine triphosphate; Dihydroxyacetone phosphate; Glycerol 3-phosphate; Hydrogen Ion; Isoheneicosanoyl-CoA; Isotridecanoyl-CoA; LPA(i-13:0/0:0); NAD; NADH; PA(i-13:0/i-21:0); PG(i-13:0/i-21:0); PGP(i-13:0/i-21:0); Phosphate; Pyrophosphate; Water

## Reactions and transport
1. NADH + Dihydroxyacetone phosphate + Hydrogen Ion => NAD + Glycerol 3-phosphate; catalyst: Glycerol-3-phosphate dehydrogenase [NAD(+)], cytoplasmic (GPD1)
2. Isotridecanoyl-CoA + Glycerol 3-phosphate => Coenzyme A + LPA(i-13:0/0:0); catalyst: Glycerol-3-phosphate acyltransferase 1, mitochondrial (GPAM)
3. LPA(i-13:0/0:0) + Isoheneicosanoyl-CoA => Coenzyme A + PA(i-13:0/i-21:0); catalyst: 1-acyl-sn-glycerol-3-phosphate acyltransferase epsilon (AGPAT5)
4. Cytidine triphosphate + PA(i-13:0/i-21:0) => CDP-DG(i-13:0/i-21:0) + Pyrophosphate; catalyst: Phosphatidate cytidylyltransferase 2 (CDS2); EC 2.7.7.41
5. CDP-DG(i-13:0/i-21:0) + Glycerol 3-phosphate => Cytidine monophosphate + PGP(i-13:0/i-21:0); catalyst: CDP-diacylglycerol--glycerol-3-phosphate 3-phosphatidyltransferase, mitochondrial (PGS1); EC 2.7.8.5
6. PGP(i-13:0/i-21:0) + Water => PG(i-13:0/i-21:0) + Phosphate; catalyst: Phosphatidylglycerophosphatase and protein-tyrosine phosphatase 1 (PTPMT1)
7. CDP-DG(i-24:0/i-18:0) + PG(i-13:0/i-21:0) => Cytidine monophosphate + CL(i-13:0/i-21:0/i-24:0/i-18:0); catalyst: Cardiolipin synthase (CRLS1)

## Linked pathways
Glycolysis via Dihydroxyacetone phosphate

## References
PMID 16678169, PMID 21173190, PMID 22409430, PMID 18238778, PMID 16460752, PMID 24549054, PMID 7772607, PMID 14702039, PMID 17974005